One subsystem of Path2Models BMID000000140695, a genome-scale metabolic model of Erysipelothrix rhusiopathiae (strain Fujisawa): 2 reactions and 2 genes.
The model assigns no subsystems; reactions are grouped by the KEGG pathway of their KEGG reaction, so a group may be only a fragment of its pathway. Arrows are two-way because the pipeline did not curate directions.

1. acetyl-CoA:acetoacetyl-CoA C-acetyltransferase (thioester-hydrolysing, carboxymethyl-forming), EC 2.3.3.10, 4.1.3.5
   H(+) + CoA + (3S)-3-hydroxy-3-methylglutaryl-CoA(5-) <-> acetoacetyl-CoA(4-) + H2O + acetyl-CoA(4-)  (intracellular)
   Genes: ERH_RS08410 [ERH_1640]
   KEGG R01978

2. Acetyl-CoA:acetyl-CoA C-acetyltransferase, EC 2.3.1.16, 2.3.1.9
   CoA + acetoacetyl-CoA(4-) <-> 2 acetyl-CoA(4-)  (intracellular)
   Genes: ERH_RS08405 [ERH_1639]
   KEGG R00238

Subsystem: Synthesis and degradation of ketone bodies